778 (emmaatlls/git_repository_emma), a genome-scale metabolic model of an organism or community that the file does not name: subsystems with one or two reactions
The model file names no subsystems; reactions are grouped by the subsystem or pathway that their identifiers have in BiGG, VMH, KEGG or MetaCyc, so a group may be only a fragment of its pathway.

1. 3-oxoadipyl-CoA thiolase, EC 2.3.1.16, 2.3.1.174
   CoA + 3-Oxoadipyl-CoA => Acetyl-CoA + Succinyl-CoA  (cytosol)
   Genes: CMBLPF_04309 or CMBLPF_06112 or CMBLPF_06156
2. 4 carboxymuconolactone decarboxylase, EC 4.1.1.44
   4-Carboxymuconolactone + H+ => 5-Oxo-4,5-dihydrofuran-2-acetate + CO2  (cytosol)
   Genes: CMBLPF_05350
Subsystem: Benzoate degradation

1. 4-Aminobutyraldehyde:NAD+ oxidoreductase, EC 1.2.1.3
   4-Aminobutanal + H2O + NADP+ <=> 4-Aminobutanoate + 2 H+ + NADPH  (cytosol)
   Genes: CMBLPF_02714 or CMBLPF_02933 or CMBLPF_03201
Subsystem: Urea cycle and metabolism of amino groups

1. Aldehyde dehydrogenase  4 hydroxyphenylacetaldehyde  NAD, EC 1.2.1.53
   4-Hydroxyphenylacetaldehyde + H2O + NAD+ <=> 4-Hydroxyphenylacetate + 2 H+ + NADH  (cytosol)
   Genes: CMBLPF_03220
2. OPET decarboxylase
   5-Carboxy-2-oxohept-3-enedioate + H+ => 2-Hydroxyhepta-2-4-dienedioate + CO2  (cytosol)
   Genes: CMBLPF_04532
Subsystem: Aromatic Acid Breakdown

1. 4 hydroxy benzyl alcohol dehydrogenase
   4-Hydroxy-benzyl alcohol + NAD+ <=> 4-Hydroxybenzaldehyde + H+ + NADH  (cytosol)
Subsystem: Cofactor and Prosthetic Group Biosynthesis, Thiamine Metabolism

1. Salicin 6-phosphate glucohydrolase
   H2O + Salicin 6-phosphate <=> 2-(Hydroxymethyl)phenol + Beta D glucose 6 phosphate  (cytosol)
2. Acetyl-CoA synthetase
   Acetate + ATP + CoA => Acetyl-CoA + AMP + Diphosphate  (cytosol)
   Genes: CMBLPF_03357
Subsystem: Energy Production and Conversion

1. [acyl-carrier-protein] phosphodiesterase, EC 3.1.4.14
   Acyl carrier protein + H2O => Apoprotein + 2 H+ + Pantetheine 4'-phosphate  (cytosol)
   Genes: CMBLPF_01637 or CMBLPF_06338
2. MNXR85327, EC 3.5.1.90
   Adenosyl cobinamide + H2O <=> Adenosyl-cobyric acid + 1-Aminopropan-2-ol  (cytosol)
Subsystem: Vitamins & Cofactor Biosynthesis

1. Acetoin dehydrogenase
   R Acetoin + CoA + NAD+ => Acetaldehyde + Acetyl-CoA + H+ + NADH  (cytosol)
   Genes: CMBLPF_01041 or (CMBLPF_00475 and CMBLPF_05817) or (CMBLPF_01815 and CMBLPF_05817)
Subsystem: Alternate Carbon, Butanediol Metabolism

1. Acylphosphatase (2), EC 3.6.1.7
   Acetyl phosphate + H2O => Acetate + H+ + Phosphate  (cytosol)
   Genes: CMBLPF_05471
Subsystem: Pyruvate Met

1. 4 amino 5 hydroxymethyl 2 methylpyrimidine synthetase
   5-amino-1-(5-phospho-D-ribosyl)imidazole + H2O => 4-Amino-5-hydroxymethyl-2-methylpyrimidine + Glycolaldehyde + 0.5 O2 + Phosphate  (cytosol)
   Genes: CMBLPF_00705 or CMBLPF_03069
Subsystem: Coenzymes and prosthetic groups

1. Phosphoribosylaminoimidazole carboxylase  ATP dependent
   5-amino-1-(5-phospho-D-ribosyl)imidazole + ATP + CO2 + H2O => 5-amino-1-(5-phospho-D-ribosyl)imidazole-4-carboxylate + ADP + 2 H+ + Phosphate  (cytosol)
   Genes: CMBLPF_03536 and CMBLPF_03537
2. Phosphoribosylamine---glycine ligase, EC 6.3.4.13
   ATP + Glycine + 5-Phospho-beta-D-ribosylamine <=> ADP + N1-(5-Phospho-D-ribosyl)glycinamide + H+ + Phosphate  (cytosol)
   Genes: CMBLPF_01003
Subsystem: Purine metabolism (De novo)

1. Alcohol dehydrogenase Propanal, EC 1.1.1.1, 1.1.1.2, 1.1.1.202, 1.1.1.21, 1.1.1.51
   H+ + NADH + Propanal <=> NAD+ + 1-Propanol  (cytosol)
   Genes: CMBLPF_02713
Subsystem: 1 2 Propanediol Catabolism

1. Nalpha-(beta-alanyl)-L-histidine hydrolase IR
   L-Carnosine + H2O => Beta-Alanine + L-Histidine  (cytosol)
   Genes: CMBLPF_00066 or CMBLPF_03769 or CMBLPF_04443
2. B alanine pyruvate aminotransferase, EC 2.6.1.18
   Beta-Alanine + Pyruvate <=> L-Alanine + Malonate semialdehyde  (cytosol)
   Genes: CMBLPF_02996
Subsystem: beta-Alanine metabolism

1. ATP:pantetheine-4'-phosphate adenylyltransferase, EC 2.7.7.3
   ATP + H+ + Pantetheine 4'-phosphate => Dephospho-CoA + Diphosphate  (cytosol)
   Genes: CMBLPF_02061
Subsystem: Cofactor and Prosthetic Group Biosynthesis, Pantothenate and CoA Biosynthesis

1. Arabinose reductase, EC 1.1.1.2, 1.1.1.21
   L-Arabinose + H+ + NADPH => L Arabinitol + NADP+  (cytosol)
   Genes: CMBLPF_03613
2. D-ribulokinase (D-ribulose), EC 2.7.1.16, 2.7.1.47
   ATP + D-Ribulose => ADP + H+ + D-Ribulose 5-phosphate  (cytosol)
   Genes: CMBLPF_03120
Subsystem: Pentose and glucuronate interconversions

1. Arginase, EC 3.5.3.1
   L-Arginine + H2O => Ornithine + Urea  (cytosol)
   Genes: CMBLPF_01172
Subsystem: Urea cycle/amino group metabolism

1. Aspartate 4-decarboxylase, EC 4.1.1.12
   L-Aspartate + H+ => L-Alanine + CO2  (cytosol)
   Genes: CMBLPF_05867
Subsystem: Alanine, aspartate and glutamate metabolism

1. L-aspartate oxidase, EC 1.4.1.21
   L-Aspartate + NAD+ => 2 H+ + Iminoaspartate + NADH  (cytosol)
   Genes: CMBLPF_01341
2. NAPRTase (rev), EC 2.4.2.11
   H+ + Nicotinate + 5-Phospho-alpha-D-ribose 1-diphosphate <=> Nicotinate D-ribonucleotide + Diphosphate  (cytosol)
   Genes: CMBLPF_04551
Subsystem: Nicotinate and nicotinamide metabolism

1. Arsenate reductase (thioredoxin), EC 1.20.4.1, 1.20.4.4
   Arsenate + Reduced thioredoxin + 2 H+ => Arsenite + H2O + Oxidized thioredoxin  (cytosol)
   Genes: CMBLPF_00678
Subsystem: arsenate detoxification II

1. Beta-ureidopropionase, EC 3.5.1.6
   N-Carbamoyl-beta-alanine + H2O + 2 H+ => Beta-Alanine + CO2 + Ammonium  (cytosol)
   Genes: CMBLPF_03343
Subsystem: Pyrimidine metabolism

1. Catalase, EC 1.11.1.21, 1.11.1.6
   2 Hydrogen peroxide => 2 H2O + O2  (cytosol)
   Genes: CMBLPF_04730 or CMBLPF_05413
2. Superoxide dismutase, EC 1.15.1.1
   2 H+ + 2 Superoxide anion => Hydrogen peroxide + O2  (cytosol)
   Genes: CMBLPF_01186 or CMBLPF_01346
Subsystem: ROS Detoxification

1. Cellobiose phosphorylase, EC 2.4.1.20
   Cellobiose + Phosphate <=> D-Glucose 1-phosphate + D-Glucose  (cytosol)
   Genes: CMBLPF_04063
Subsystem: Cellulose Metabolism

1. Choline dehydrogenase  FAD dependent, EC 1.1.99.1
   Choline + FAD => Betaine aldehyde + FADH2  (cytosol)
   Genes: CMBLPF_02713
Subsystem: Other function

1. CO2FO
   Carbon monoxide + Oxidized ferredoxin + H2O => CO2 + Reduced ferredoxin + 2 H+  (cytosol)
   Genes: CMBLPF_04525
2. Succinyl-coA reductase (NADPH), EC 1.2.1.76
   H+ + NADPH + Succinyl-CoA <=> CoA + NADP+ + Succinic semialdehyde  (cytosol)
   Genes: CMBLPF_04227
Subsystem: Oxidoreduction of electron transfer metabolites

1. MNXR26399
   Carbon monoxide + 2 Oxidized ferredoxin + H2O <=> CO2 + 2 Reduced ferredoxin + 2 H+  (cytosol)
   Genes: CMBLPF_03842 and CMBLPF_03843 and CMBLPF_03844
Subsystem: Carbon metabolism

1. CT6PT
   CTP + D-Tagatose 6-phosphate => CDP + H+ + D-Tagatose 1,6-biphosphate  (cytosol)
2. Aldose 1-epimerase (galactose), EC 5.1.3.3
   Beta D-Galactose => D-Galactose  (cytosol)
   Genes: CMBLPF_03952
Subsystem: Galactose metabolism

1. Cyanide sulfurtransferase, EC 2.8.1.1
   Hydrogen cyanide + Thiosulfate => H+ + Sulfite + Thiocyanate  (cytosol)
   Genes: CMBLPF_02196
Subsystem: Sulfite metabolism

1. Cytochrome-c oxidase (2 protons translocated) periplasm, EC 1.9.3.1
   2 Ferrocytochrome C [cytosol] + 4 H+ [cytosol] + 0.5 O2 [cytosol] => 2 Ferricytochrome c [cytosol] + H2O [cytosol] + 2 H+ [periplasm]
   Genes: CMBLPF_03296
2. Menaquinone cytochrome oxidoreductase (periplasmic) 3 proton translocated / 2e-
   2 Ferricytochrome c [cytosol] + H+ [cytosol] + Menaquinol 8 [cytosol] => 2 Ferrocytochrome C [cytosol] + 3 H+ [periplasm] + Menaquinone 8 [cytosol]
Subsystem: Energy Metabolism

1. PG160 desaturase  pg C160  pg C161d9
   2 H+ + 2 NADPH + 2 O2 + Phosphatidylglycerol (dihexadecanoyl, n-C16:0) => 4 H2O + 2 NADP+ + Phosphatidylglycerol (dihexadec-9-enoyl, n-C16:1)  (cytosol)
Subsystem: Fatty acid biosynthesis

1. Dihydroneopterin aldolase
   Dihydroneopterin => 2 Amino 4 hydroxy 6 hydroxymethyl 7 8 dihydropteridine + Glycolaldehyde  (cytosol)
   Genes: CMBLPF_02318
2. Dihydropteroate synthase
   2 Amino 4 hydroxy 6 hydroxymethyl 7 8 dihydropteridine + 4-Aminobenzoate => Dihydropteroate + H2O  (cytosol)
   Genes: CMBLPF_02320
Subsystem: Folate biosynthesis

1. D-2,3-Diketo 4-deoxy-epi-inositol dehydratase, EC 3.7.1
   D-2,3-Diketo 4-deoxy-epi-inositol + H2O => 2-Deoxy-5-keto-D-gluconic acid + H+  (cytosol)
   Genes: CMBLPF_00302 and CMBLPF_00304
Subsystem: Inositol Metabolism

1. Formate dehydrogenase, EC 1.2.1.2
   Formate + NAD+ => CO2 + NADH  (cytosol)
   Genes: CMBLPF_03874 or CMBLPF_04098 or CMBLPF_04462 or (CMBLPF_01453 and CMBLPF_03874) or (CMBLPF_03870 and CMBLPF_03871 and CMBLPF_03873 and CMBLPF_03875)
Subsystem: Methane metabolism

1. FUCpts
   L-fuculose [extracellular space] + Phosphoenolpyruvate [cytosol] => L-Fuculose 1-phosphate [cytosol] + Pyruvate [cytosol]
2. D-sorbitol transport via PEP:Pyr PTS
   Phosphoenolpyruvate [cytosol] + D-Sorbitol [extracellular space] => Pyruvate [cytosol] + D-Sorbitol 6-phosphate [cytosol]
   Genes: CMBLPF_03322
Subsystem: PEP-dependent transporter

1. Glycine cleavage complex, EC 2.1.2.10
   S Aminomethyldihydrolipoylprotein CH6NS2X + 5,6,7,8-Tetrahydrofolate => Dihydrolipolprotein H2S2X + 5,10-Methylenetetrahydrofolate + Ammonium  (cytosol)
   Genes: CMBLPF_02789
2. MRF
   Reduced ferredoxin + 3 H+ + 5,10-Methylenetetrahydrofolate => 5-Methyltetrahydrofolate + Oxidized ferredoxin  (cytosol)
   Genes: CMBLPF_02520
Subsystem: One carbon pool by folate

1. GDOCBIK
   Adenosyl cobinamide + GTP <=> Adenosyl cobinamide phosphate + GDP + H+  (cytosol)
   Genes: CMBLPF_02493
Subsystem: Vitamin B12 and protoheme metabolism

1. Glutamate synthase (ferredoxin)
   2-Oxoglutarate + 2 Reduced ferredoxin + L-Glutamine + 2 H+ => 2 Oxidized ferredoxin + 2 L-Glutamate  (cytosol)
   Genes: CMBLPF_04953
Subsystem: Amino acid metabolism: Alanine, Aspartate and Glutamate metabolism

1. Gylcine dehydrogenase (deamidating)
   Glyoxylate + H+ + NADH + Ammonium => Glycine + H2O + NAD+  (cytosol)
   Genes: CMBLPF_02199
Subsystem: Photorespiration/Glyoxylate Degredation

1. Glyoxalase I; Ni-dependent, EC 4.4.1.5
   (R)-S-Lactoylglutathione <=> Reduced glutathione + Methylglyoxal  (cytosol)
   Genes: CMBLPF_01902
2. Phosphoketolase (fructose-6-phosphate utilizing)
   D-Fructose 6-phosphate + Phosphate => Acetyl phosphate + D-Erythrose 4-phosphate + H2O  (cytosol)
   Genes: CMBLPF_05224
Subsystem: Calvin cycle/Pentose phosphate pathway

1. Glutathione peridoxase, EC 1.11.1.9
   2 Reduced glutathione + Hydrogen peroxide => Oxidized glutathione + 2 H2O  (cytosol)
   Genes: CMBLPF_05451
2. 5-Oxoproline amidohydrolase (ATP-hydrolysing) (ir), EC 3.5.2.9
   5-Oxoproline + ATP + 2 H2O => ADP + L-Glutamate + H+ + Phosphate  (cytosol)
Subsystem: Glutathione metabolism

1. Bidirectional [NiFe] Hydrogenase, EC 1.12.1.3, 1.12.1.5
   H+ + NADPH <=> Hydrogen + NADP+  (cytosol)
Subsystem: Hydrogen production

1. 3-hydroxyadipyl-CoA dehydrogenase
   (3S)-3-Hydroxyadipyl-CoA => Hydrogen + 3-Oxoadipyl-CoA  (cytosol)
   Genes: CMBLPF_01530
Subsystem: Phenylacetyl-CoA pathway

1. HMEDS
   2-C-methyl-D-erythritol 2,4-cyclodiphosphate + 2 Reduced ferredoxin => 2 Oxidized ferredoxin + H2O + Hmbpp c  (cytosol)
   Genes: CMBLPF_04049
2. HMEDR
   2 H+ + Hmbpp c + NADH => H2O + Isopentenyl diphosphate + NAD+  (cytosol)
   Genes: CMBLPF_01071
Subsystem: Polyprenyl Metabolism

1. 2 hydroxymuconic semi aldehyde, EC 3.7.1.9
   2-Hydroxymuconate semialdehyde + H2O => Formate + 2 H+ + 2-Oxopent-4-enoate  (cytosol)
Subsystem: Aromatic Compounds Degradation, Toluene Pathway

1. Inorganic diphosphatase
   H2O + Diphosphate => 2 Phosphate + H+  (cytosol)
   Genes: CMBLPF_03931
Subsystem: Inorganic polyphosphates metabolism

1. B-ketoacyl synthetase (palmitate, n-C16:0), EC 2.3.1.41, 2.3.1.85
   Acetyl-CoA + 20 H+ + 7 Malonyl CoA + 14 NADPH => 7 CO2 + 8 CoA + 6 H2O + Hexadecanoate (n-C16:0) + 14 NADP+  (cytosol)
   Genes: CMBLPF_02477 or (CMBLPF_01035 and CMBLPF_01401 and CMBLPF_01404) or (CMBLPF_01035 and CMBLPF_01053 and CMBLPF_01401 and CMBLPF_01404)
Subsystem: Fatty acid elongation

1. Potassium transport out via proton antiport
   H+ [extracellular space] + Potassium [cytosol] => H+ [cytosol] + Potassium [extracellular space]
   Genes: CMBLPF_01223 or CMBLPF_01224 or CMBLPF_01225 or CMBLPF_01227 or CMBLPF_01228
2. Cation Diffusion Facilitator (Cdf) Tcdb:2.A.4.2.3
   Zinc [extracellular space] => Zinc [cytosol]
   Genes: CMBLPF_02002
Subsystem: Channel-type facilitator

1. 2-C-methyl-D-erythritol 4-phosphate cytidylyltransferase
   2-C-methyl-D-erythritol 4-phosphate + CTP + H+ => 4-(cytidine 5'-diphospho)-2-C-methyl-D-erythritol + Diphosphate  (cytosol)
Subsystem: Cofactor and Prosthetic Group Biosynthesis, Terpenoid backbone biosynthesis

1. METRR
   L-Methionine <=> D-Methionine  (cytosol)
   Genes: CMBLPF_04306
Subsystem: Cysteine and methionine metabolism

1. Mannitol dehydrogenase (fructose), EC 1.1.1.11, 1.1.1.67
   D-Mannitol + NAD+ => D-Fructose + H+ + NADH  (cytosol)
   Genes: CMBLPF_02872
2. Mannitol dehydrogenase, EC 1.1.1.255
   D-Mannitol + NAD+ <=> H+ + D-Mannose + NADH  (cytosol)
   Genes: CMBLPF_02872
Subsystem: Mannitol Metabolism

1. Ammomnium proton dissociation
   H+ + Ammonia <=> Ammonium  (cytosol)
   Genes: none (spontaneous)
Subsystem: Other

1. Nucleoside-triphosphatase (ATP), EC 3.6.1.15, 3.6.1.3, 3.6.1.5, 3.6.1.8, 3.6.3.1, 3.6.3.10, 3.6.3.11, 3.6.3.12, 3.6.3.14, 3.6.3.15, 3.6.3.16, 3.6.3.17, 3.6.3.18, 3.6.3.19, 3.6.3.2, 3.6.3.20, 3.6.3.21, 3.6.3.22, 3.6.3.23, 3.6.3.24, 3.6.3.25, 3.6.3.26, 3.6.3.27, 3.6.3.28, 3.6.3.29, 3.6.3.3, 3.6.3.30, 3.6.3.31, 3.6.3.32, 3.6.3.33, 3.6.3.34, 3.6.3.35, 3.6.3.36, 3.6.3.37, 3.6.3.38, 3.6.3.39, 3.6.3.4, 3.6.3.40, 3.6.3.41, 3.6.3.42, 3.6.3.43, 3.6.3.44, 3.6.3.46, 3.6.3.47, 3.6.3.48, 3.6.3.49, 3.6.3.5, 3.6.3.50, 3.6.3.51, 3.6.3.52, 3.6.3.53, 3.6.3.54, 3.6.3.6, 3.6.3.7, 3.6.3.8, 3.6.3.9, 3.6.4.1, 3.6.4.10, 3.6.4.11, 3.6.4.12, 3.6.4.13, 3.6.4.2, 3.6.4.3, 3.6.4.4, 3.6.4.5, 3.6.4.6, 3.6.4.7, 3.6.4.8, 3.6.4.9
   ATP + H2O => ADP + H+ + Phosphate  (cytosol)
   Genes: CMBLPF_00078 or CMBLPF_03772
2. ATP maintenance requirement, EC 3.6.1.15, 3.6.1.3, 3.6.1.5
   ATP + H2O => ADP + H+ + Phosphate  (cytosol)
Subsystem: Biomass and maintenance functions

1. ORNR
   Ornithine => D-Ornithine  (cytosol)
   Genes: CMBLPF_04306
Subsystem: D-Arginine and D-ornithine metabolism

1. Ornithine transport via ABC system, EC 3.6.3.21
   ATP [cytosol] + H2O [cytosol] + Ornithine [extracellular space] => ADP [cytosol] + H+ [cytosol] + Ornithine [cytosol] + Phosphate [cytosol]
   Genes: CMBLPF_03196
Subsystem: ORN transport

1. Pyruvate dehydrogenase (lipoamide), EC 1.2.4.1
   H+ + Lipoamide + Pyruvate => S-Acetyldihydrolipoamide + CO2  (cytosol)
   Genes: CMBLPF_05922
2. Pyruvate dehydrogenase (dihydrolipoamide) reversible, EC 2.3.1.12, 2.3.1.168
   S-Acetyldihydrolipoamide + CoA <=> Acetyl-CoA + Dihydrolipoamide  (cytosol)
Subsystem: Gluconeogenesis

1. L Phenylalanine tetrahydrobiopterinoxygen oxidoreductase  Tetrahydromonapterin
   O2 + L-Phenylalanine + Tetrahydromonapterin => Dihydromonapterin + H2O + L-Tyrosine  (cytosol)
   Genes: CMBLPF_01525
Subsystem: Aromatic Compounds Degradation, Homogentisate pathway

1. Pseudouridylate synthase
   Alpha-D-Ribose 5-phosphate + Uracil => H2O + Pseudouridine 5 phosphate  (cytosol)
   Genes: CMBLPF_01692 or CMBLPF_03448
Subsystem: Translation

1. Pyridoxine oxidase, EC 1.1.3.12, 1.4.3.5
   O2 + Pyridoxine => Hydrogen peroxide + Pyridoxal  (cytosol)
   Genes: CMBLPF_01056
2. Pyridoxine:NADP+ 4-oxidoreductase, EC 1.1.1.65
   H+ + NADPH + Pyridoxal => NADP+ + Pyridoxine  (cytosol)
   Genes: CMBLPF_03068
Subsystem: Vitamin B6 metabolism

1. Pyridoxal oxidase, EC 1.4.3.5
   2 Hydrogen peroxide + Pyridoxamine => 2 H2O + Ammonium + 0.5 O2 + Pyridoxal  (cytosol)
   Genes: CMBLPF_01056
Subsystem: Pyridoxine Metabolism

1. Raffinose hydrolyzing enzyme, EC 3.2.1.26
   H2O + Raffinose => D-Fructose + Melibiose  (cytosol)
   Genes: CMBLPF_01764
Subsystem: Raffinose Metabolism

1. Sucrose phosphate synthase, EC 2.4.1.14
   D-Fructose 6-phosphate + UDPglucose => H+ + Sucrose 6-phosphate + UDP  (cytosol)
   Genes: CMBLPF_02301
2. Sucrose-phosphate phosphatase, EC 3.1.3.24
   H2O + Sucrose 6-phosphate => Phosphate + Sucrose  (cytosol)
   Genes: CMBLPF_02302
Subsystem: Glycogen and sucrose metabolism

1. Thiamin phosphatase, EC 3.1.3.2
   H2O + Thiamin monophosphate => Phosphate + Thiamin  (cytosol)
2. Thiazole synthesis from xylulose
   L-Cysteine + 1-deoxy-D-xylulose + Oxidized ferredoxin + L-Tyrosine => 4-Hydroxy-benzyl alcohol + 4-Methyl-5-(2-hydroxyethyl)-thiazole + CO2 + Reduced ferredoxin + H2O + 2 H+ + Ammonium + Pyruvate  (cytosol)
   Genes: CMBLPF_00703 or CMBLPF_03039
Subsystem: Thiamine metabolism

1. UDP-N-acetyl-D-glucosamine 2-epimerase (Hydrolysis), EC 3.2.1.183, 5.1.3.14, 5.1.3.7
   H2O + UDP-N-acetyl-D-glucosamine <=> N-Acetyl-D-mannosamine + H+ + UDP  (cytosol)
   Genes: CMBLPF_04827
Subsystem: Aminosugar metabolism

1. UDP-N-acetylglucosamine diphosphorylase
   N-Acetyl-D-glucosamine 1-phosphate + UTP + H+ => Diphosphate + UDP-N-acetyl-D-glucosamine  (cytosol)
   Genes: CMBLPF_02038
Subsystem: Cell Wall/Membrane/Envelope Metabolism

1. UAGHD
   H+ + NADH + UDP-N-acetyl-3-O-(1-carboxyvinyl)-D-glucosamine => NAD+ + UDP-N-acetylmuramate  (cytosol)
   Genes: CMBLPF_02667
Subsystem: Amino sugar and nucleotide sugar metabolism

1. Urease, EC 3.5.1.5
   H2O + 2 H+ + Urea => CO2 + 2 Ammonium  (cytosol)
   Genes: CMBLPF_03151 or CMBLPF_03157 or CMBLPF_04650 or (CMBLPF_03151 and CMBLPF_03157) or (CMBLPF_02969 and CMBLPF_03146 and CMBLPF_03151 and CMBLPF_03155 and CMBLPF_03157)
Subsystem: UREA CYCLE